One subsystem of Path2Models BMID000000140517, a genome-scale metabolic model of Polynucleobacter necessarius subsp. necessarius (strain STIR1): 4 reactions and 4 genes.
The model assigns no subsystems; reactions are grouped by the KEGG pathway of their KEGG reaction, so a group may be only a fragment of its pathway. Arrows are two-way because the pipeline did not curate directions.

reaction | equation | compartment | EC | gene rule | PMID
Propanoyl-CoA:(acceptor) 2,3-oxidoreductase | H(+) + propionyl-CoA(4-) + FAD <-> H(+) + FADH2 + acryloyl-CoA(4-) | intracellular | 1.3.8.7, 1.3.99.3 | Pnec_0573 | -
3-Hydroxypropionyl-CoA hydro-lyase | H2O + acryloyl-CoA(4-) <-> 3-hydroxypropanoyl-CoA(4-) | intracellular | 4.2.1.116, 4.2.1.17 | Pnec_0166 | -
malonyl-CoA carboxy-lyase (acetyl-CoA-forming) | H(+) + malonyl-CoA(5-) <-> CO(2) + acetyl-CoA(4-) | intracellular | 4.1.1.9 | Pnec_1228 | -
(R)-Pantoate:beta-alanine ligase (AMP-forming) | H(+) + diphosphate(3-) + AMP + (R)-pantothenate <-> beta-alanine zwitterion + ATP + (R)-pantoate | intracellular | 6.3.2.1 | Pnec_1212 | -

Subsystem: beta-Alanine metabolism